Fatty acid biosynthesis in Bacteroidales bacterium Bact_14
Subsystem of 1674828.0 (lanl/friendlyNets), a genome-scale metabolic model of Bacteroidales bacterium Bact_14. It holds 17 reactions and 10 genes.
The model file names no subsystems; reactions are grouped by the subsystem or pathway that their identifiers have in BiGG, VMH, KEGG or MetaCyc, so a group may be only a fragment of its pathway.

1. (3R)-3-Hydroxybutanoyl-[acyl-carrier-protein] hydro-lyase (rxn05334_c0), EC 2.3.1.85, 2.3.1.86, 4.2.1.58
   (R)-3-Hydroxyoctanoyl-[acyl-carrier protein] <=> (2E)-Octenoyl-[acp] + H2O  (cytosol)
   Genes: MDA3821339.1 or MDA3822730.1

2. (3R)-3-Hydroxybutanoyl-[acyl-carrier-protein] hydro-lyase (rxn05329_c0), EC 4.2.1.58
   (R)-3-Hydroxybutanoyl-[acyl-carrier protein] <=> But-2-enoyl-[acyl-carrier protein] + H2O  (cytosol)
   Genes: MDA3821339.1 or MDA3822730.1

3. (3R)-3-Hydroxybutanoyl-[acyl-carrier-protein] hydro-lyase (rxn05330_c0), EC 2.3.1.85, 2.3.1.86, 4.2.1.58
   D-3-Hydroxyhexanoyl-[acp] <=> (2E)-Hexenoyl-[acp] + H2O  (cytosol)
   Genes: MDA3821339.1 or MDA3822730.1

4. Palmitate:CoA ligase (AMP-forming) (rxn00947_c0), EC 6.2.1.3
   ATP + CoA + Palmitate => Palmitoyl-CoA + PPi + AMP + H+  (cytosol)
   Genes: MDA3822228.1 or MDA3822925.1 or MDA3821412.1

5. (3R)-3-Hydroxybutanoyl-[acyl-carrier-protein] hydro-lyase (rxn05331_c0), EC 2.3.1.85, 2.3.1.86, 4.2.1.58
   D-3-Hydroxydodecanoyl-[acp] <=> (2E)-Dodecenoyl-[acp] + H2O  (cytosol)
   Genes: MDA3821339.1 or MDA3822730.1

6. Acetyl-CoA:carbon-dioxide ligase (ADP-forming) (rxn00533_c0), EC 6.4.1.2
   ATP + Acetyl-CoA + H2CO3 => ADP + Phosphate + H+ + Malonyl-CoA  (cytosol)
   Genes: MDA3823136.1 or MDA3823438.1 or MDA3823136.1 or MDA3823438.1

7. Malonyl-CoA:[acyl-carrier-protein] S-malonyltransferase (rxn05465_c0), EC 2.3.1.39, 2.3.1.85, 2.3.1.86
   H+ + Malonyl-CoA + ACP => CoA + Malonyl-acyl-carrierprotein-  (cytosol)

8. butyryl-[acyl-carrier protein]:malonyl-[acyl-carrier-protein] C-acyltransferase (decarboxylating) (rxn05346_c0), EC 2.3.1.179, 2.3.1.180, 2.3.1.41
   Butyryl-ACP + Malonyl-acyl-carrierprotein- => 3-Oxohexanoyl-[acp] + CO2 + ACP  (cytosol)
   Genes: MDA3823424.1

9. hexanoyl-[acyl-carrier protein]:malonyl-[acyl-carrier-protein] C-acyltransferase (decarboxylating) (rxn05350_c0), EC 2.3.1.179, 2.3.1.180, 2.3.1.41
   Hexanoyl-ACP + H+ + Malonyl-acyl-carrierprotein- => 3-oxooctanoyl-acp + CO2 + ACP  (cytosol)
   Genes: MDA3823424.1

10. FabH (rxn08766_c0), EC 2.3.1.180
   Acetyl-CoA + Malonyl-acyl-carrierprotein- => Acetoacetyl-ACP + CoA + CO2  (cytosol)
   Genes: MDA3821769.1 or MDA3822702.1

11. Decanoyl-[acyl-carrier protein]:malonyl-[acyl-carrier-protein] C-acyltransferase (decarboxylating) (rxn05348_c0), EC 2.3.1.179, 2.3.1.180, 2.3.1.41
   Decanoyl-ACP + Malonyl-acyl-carrierprotein- => 3-oxododecanoyl-acp + CO2 + ACP  (cytosol)
   Genes: MDA3823424.1

12. dodecanoyl-[acyl-carrier-protein]:malonyl-[acyl-carrier-protein] C-acyltransferase (decarboxylating) (rxn05345_c0), EC 2.3.1.179, 2.3.1.180, 2.3.1.41
   Dodecanoyl-ACP + Malonyl-acyl-carrierprotein- => 3-oxotetradecanoyl-acp + CO2 + ACP  (cytosol)
   Genes: MDA3823424.1

13. (3R)-3-Hydroxytetradecanoyl-[acyl-carrier-protein]:NADP+ oxidoreductase (rxn05342_c0), EC 1.1.1.100, 2.3.1.85, 2.3.1.86
   NADPH + 3-oxotetradecanoyl-acp => NADP + HMA  (cytosol)

14. Acyl-[acyl-carrier-protein]:malonyl-[acyl-carrier-protein] C-acyltransferase (decarboxylating) (rxn05347_c0), EC 2.3.1.179, 2.3.1.180, 2.3.1.41
   Acetyl-ACP + Malonyl-acyl-carrierprotein- => CO2 + Acetoacetyl-ACP + ACP  (cytosol)
   Genes: MDA3823424.1

15. Tetradecanoyl-[acyl-carrier protein]:malonyl-[acyl-carrier-protein] C-acyltransferase (decarboxylating) (rxn05344_c0), EC 2.3.1.179, 2.3.1.180, 2.3.1.41
   Myristoyl-ACP + Malonyl-acyl-carrierprotein- => 3-oxohexadecanoyl-acp + CO2 + ACP  (cytosol)
   Genes: MDA3823424.1

16. Octanoyl-[acyl-carrier protein]:malonyl-[acyl-carrier-protein] C-acyltransferase (decarboxylating) (rxn05343_c0), EC 2.3.1.179, 2.3.1.180, 2.3.1.41
   Octanoyl-ACP + Malonyl-acyl-carrierprotein- => 3-oxodecanoyl-acp + CO2 + ACP  (cytosol)
   Genes: MDA3823424.1

17. (3R)-3-Hydroxypalmitoyl-[acyl-carrier-protein] hydro-lyase (rxn05332_c0), EC 2.3.1.85, 2.3.1.86, 4.2.1.61
   R-3-hydroxypalmitoyl-acyl-carrierprotein- <=> (2E)-Hexadecenoyl-[acp] + H2O  (cytosol)
   Genes: MDA3821339.1 or MDA3822730.1